D-arabinose degradation II in an organism or community that the file does not name
Subsystem of B_fragilis_NCTC9343 (cumbof/muODE), a genome-scale metabolic model of an organism or community that the file does not name. It holds 3 reactions and 1 gene.

1. D-arabinose aldose-ketose-isomerase, EC 5.3.1.3
   D-Arabinose <-> D-Ribulose  (cytosol)
   Genes: NC_003228_3_202

2. L-fucose aldose-ketose-isomerase, EC 5.3.1.25
   L-Fucose <-> L-Fuculose  (cytosol)
   Genes: NC_003228_3_202

3. D-arabinose aldose-ketose-isomerase, EC 5.3.1.3
   D-Arabinose <-> alpha-D-Ribulose  (cytosol)
   Genes: NC_003228_3_202